One subsystem of 85698.0 (lanl/friendlyNets), a genome-scale metabolic model of Achromobacter xylosoxidans: 13 reactions and 44 genes.
The model file names no subsystems; reactions are grouped by the subsystem or pathway that their identifiers have in BiGG, VMH, KEGG or MetaCyc, so a group may be only a fragment of its pathway.

1. 2-phenylacetamide amidohydrolase, EC 3.5.1.4
   2-Phenylacetamide + H2O + H+ ⇌ PACT + NH3  (cytosol)
   Genes: WP_112957646.1 or WP_024070631.1 or I6I48_RS06135 [WP_024067534.1]

2. Phenylacetate:CoA ligase, EC 6.2.1.30
   ATP + CoA + PACT → Phenylacetyl-CoA + PPi + AMP + 2 H+  (cytosol)
   Genes: WP_006388307.1

3. phenylacetyl-CoA:oxygen oxidoreductase (1,2-epoxidizing), EC 1.14.13.149
   NADPH + O2 + H+ + Phenylacetyl-CoA → 2-(1,2-Epoxy-1,2-dihydrophenyl)acetyl-CoA + H2O + NADP  (cytosol)
   Genes: WP_006388299.1 or WP_024068195.1 or paaB [WP_006388300.1] or WP_020924564.1 or WP_053498758.1

4. Phenylacetaldehyde:NAD+ oxidoreductase, EC 1.2.1.39, 1.2.1.5
   alpha-Tolualdehyde + H2O + NAD ⇌ NADH + H+ + PACT  (cytosol)
   Genes: WP_054444359.1

5. acetaldehyde:NAD+ oxidoreductase (CoA-acetylating), EC 1.2.1.10
   Acetaldehyde + NAD + CoA ⇌ NADH + Acetyl-CoA + H+  (cytosol)
   Genes: WP_020926756.1 or I6I48_RS19880 [WP_006386465.1] or WP_112957153.1 or I6I48_RS05440 [WP_006388109.1] or WP_112957301.1

6. Succinyl-CoA:acetyl-CoA C-acyltransferase, EC 2.3.1.-, 2.3.1.16, 2.3.1.174
   Acetyl-CoA + 5 H+ + Succinyl-CoA → CoA + 3-Oxoadipyl-CoA  (cytosol)
   Genes: pcaF [WP_006383991.1]

7. (S)-3-hydroxyacyl-CoA:NAD+ oxidoreductase, EC 1.1.1.157, 1.1.1.35
   (3S)-3-Hydroxyadipyl-CoA + NAD + 4 H+ ⇌ NADH + 3-Oxoadipyl-CoA  (cytosol)
   Genes: WP_054438667.1 or WP_112957685.1 or WP_020927187.1 or WP_054448481.1 or I6I48_RS06400 [WP_006386799.1]

8. 3-oxo-5,6-dehydrosuberyl-CoA thiolase, EC 2.3.1.16
   (5Z)-7-carboxy-3-oxohept-5-enoyl-CoA + CoA ⇌ 5-Carboxy-2-pentenoyl-CoA + Acetyl-CoA  (cytosol)
   Genes: WP_112957376.1

9. (2E)-3-(3-hydroxyphenyl)prop-2-enoate,NADH:oxygen oxidoreductase (2-hydroxylating), EC 1.14.13.127
   3-Coumaric acid + NADH + O2 + H+ → 2,3-dihydroxicinnamic acid + H2O + NAD  (cytosol)
   Genes: WP_054444385.1

10. 2-oxopent-4-enoate hydratase, EC 4.2.1.80
   H2O + Oxopent-4-enoate → 4-Hydroxy-2-oxovalerate  (cytosol)
   Genes: WP_024070011.1

11. 3-(3-hydroxyphenyl)propanoate,NADH:oxygen oxidoreductase (2-hydroxylating), EC 1.14.13.127
   Dihydro-3-coumaric acid + NADH + O2 + H+ → 2,3-Dihydroxyphenylpropanoate + H2O + NAD  (cytosol)
   Genes: WP_054444385.1

12. L-Phenylalanine:2-oxoglutarate aminotransferase, EC 2.6.1.1, 2.6.1.5, 2.6.1.57
   2-Oxoglutarate + L-Phenylalanine ⇌ L-Glutamate + Phenylpyruvate  (cytosol)
   Genes: WP_053498207.1 or WP_081089708.1 or WP_006389033.1 or WP_070539924.1 or WP_110134699.1 or WP_190277665.1 or WP_054447528.1 or WP_112957820.1 or WP_127913771.1 or WP_006389559.1 or WP_049052147.1 or WP_112957757.1 or WP_162730828.1 or WP_112957810.1 or WP_006386178.1 or I6I48_RS13105 [WP_024068181.1] or (WP_054437359.1 and (WP_112957401.1 or WP_054499294.1))

13. Phenylpyruvate:oxygen oxidoreductase (hydroxylating,decarboxylating), EC 1.13.11.27
   Phenylpyruvate + O2 → 2-Hydroxyphenylacetate + CO2  (cytosol)
   Genes: hppD [WP_020925147.1]

Subsystem: Phenylalanine metabolism